GCA_001025215.1 (dienerlab/2026_strain_course): 1,5-anhydrofructose degradation
Organism: an organism or community that the file does not name
5 reactions and 2 genes.

1. D-glucose-6-phosphate aldose-ketose-isomerase, EC 5.3.1.9
   D-glucose-6-phosphate ⇌ D-fructose-6-phosphate  (cytosol)
   Genes: AP012330_1_234

2. beta-D-Glucose 6-phosphate ketol-isomerase, EC 5.3.1.9
   beta-D-Glucose 6-phosphate ⇌ D-fructose-6-phosphate  (cytosol)
   Genes: AP012330_1_234

3. ATP:D-mannose 6-phosphotransferase, EC 2.7.1.1, 2.7.1.2
   ATP + D-Mannose → H+ + ADP + D-mannose-6-phosphate  (cytosol)
   Genes: AP012330_1_1064

4. alpha-D-Glucose 6-phosphate ketol-isomerase, EC 5.3.1.9
   D-glucose-6-phosphate ⇌ beta-D-Glucose 6-phosphate  (cytosol)
   Genes: AP012330_1_234

5. alpha-D-Glucose 6-phosphate ketol-isomerase, EC 5.3.1.9
   6-O-phosphonato-alpha-D-glucopyranose ⇌ 6-O-phosphonato-beta-D-fructofuranose  (cytosol)
   Genes: AP012330_1_234